Metabolic pathways - Bradyrhizobium sp. CCGE-LA001 (part 9 of 10)
KEGG pathway brc01100
Organism: Bradyrhizobium sp. CCGE-LA001 (Prokaryotes > Bacteria > Alphaproteobacteria > Bradyrhizobium)
Derived from the reference map by orthology, which does not show that the pathway is active here.
Only part of this genome's gene assignments is listed here.

Further reactions
D-Glucono-1,5-lactone <=> beta-D-Glucose. beta-D-Glucose + NAD+ <=> D-Glucono-1,5-lactone + NADH + H+ (R01520, EC 1.1.1.47). Catalysed by glucose 1-dehydrogenase: BCCGELA001_09085, BCCGELA001_32155.
D-Glucono-1,5-lactone <=> beta-D-Glucose. beta-D-Glucose + NADP+ <=> D-Glucono-1,5-lactone + NADPH + H+ (R01521, EC 1.1.1.47). Catalysed by glucose 1-dehydrogenase: BCCGELA001_09085, BCCGELA001_32155.
D-Gluconic acid <=> 6-Phospho-D-gluconate. ATP + D-Gluconic acid <=> ADP + 6-Phospho-D-gluconate (R01737, EC 2.7.1.12). Catalysed by gluconokinase: BCCGELA001_09275.
2-Dehydro-3-deoxy-D-gluconate <=> (4S)-4,6-Dihydroxy-2,5-dioxohexanoate. 2-Dehydro-3-deoxy-D-gluconate + NAD+ <=> (4S)-4,6-Dihydroxy-2,5-dioxohexanoate + NADH + H+ (R01542, EC 1.1.1.127). Catalysed by 2-dehydro-3-deoxy-D-gluconate 5-dehydrogenase: BCCGELA001_18165.
O-Phospho-L-serine <=> L-Cysteine. O-Phospho-L-serine + Hydrogen sulfide <=> L-Cysteine + Orthophosphate (R07274, EC 2.5.1.47). Catalysed by cysteine synthase: BCCGELA001_18765, BCCGELA001_19855.
Thiamine <=> 5-(2-Hydroxyethyl)-4-methylthiazole + 4-Amino-5-hydroxymethyl-2-methylpyrimidine. Thiamine + H2O <=> 4-Amino-5-hydroxymethyl-2-methylpyrimidine + 5-(2-Hydroxyethyl)-4-methylthiazole + H+ (R02133, EC 3.5.99.2). Catalysed by thiaminase (transcriptional activator TenA): BCCGELA001_06925.
4-Amino-5-aminomethyl-2-methylpyrimidine <=> 4-Amino-5-hydroxymethyl-2-methylpyrimidine. 4-Amino-5-aminomethyl-2-methylpyrimidine + H2O <=> 4-Amino-5-hydroxymethyl-2-methylpyrimidine + Ammonia (R09993, EC 3.5.99.2). Catalysed by thiaminase (transcriptional activator TenA): BCCGELA001_06925.
Tryptamine <=> Indole-3-acetaldehyde. Tryptamine + H2O + Oxygen <=> Indole-3-acetaldehyde + Ammonia + Hydrogen peroxide (R02173, EC 1.4.3.4). Catalysed by monoamine oxidase: BCCGELA001_01485.
3-Hydroxy-9,10-secoandrosta-1,3,5(10)-triene-9,17-dione <=> 3,4-Dihydroxy-9,10-secoandrosta-1,3,5(10)-triene-9,17-dione. 3-Hydroxy-9,10-secoandrosta-1,3,5(10)-triene-9,17-dione + Reduced FMN + Oxygen <=> 3,4-Dihydroxy-9,10-secoandrosta-1,3,5(10)-triene-9,17-dione + FMN + H2O (R09819, EC 1.14.14.12). Catalysed by 3-hydroxy-9,10-secoandrosta-1,3,5(10)-triene-9,17-dione monooxygenase: BCCGELA001_25895.
dTTP <=> dTMP. dTTP + H2O <=> dTMP + Diphosphate (R11323, EC 3.6.1.9, 3.6.1.-). Catalysed by nucleoside triphosphate diphosphatase: BCCGELA001_18955; nucleoside triphosphate pyrophosphatase: BCCGELA001_04330.
Thymidine <=> dTMP. dTMP + H2O <=> Thymidine + Orthophosphate (R01569, EC 3.1.3.5, 3.1.3.89). Catalysed by 5'-nucleotidase: BCCGELA001_11580; 5'/3'-nucleotidase: BCCGELA001_20135; 5'-nucleotidase: BCCGELA001_27010.
7,8-Diaminononanoate <=> 8-Amino-7-(carboxyamino)nonanoate. 7,8-Diaminononanoate + CO2 <=> 8-Amino-7-(carboxyamino)nonanoate (R12933, EC 6.3.3.3). Catalysed by dethiobiotin synthetase: BCCGELA001_28665.
Pimeloyl-CoA <=> 6-Carboxyhex-2-enoyl-CoA. Pimeloyl-CoA + NAD+ <=> 6-Carboxyhex-2-enoyl-CoA + NADH + H+ (R05311, EC 1.3.1.62). Catalysed by pimeloyl-CoA dehydrogenase large subunit: BCCGELA001_29520, BCCGELA001_32875; pimeloyl-CoA dehydrogenase small subunit: BCCGELA001_29515, BCCGELA001_32870.
3-Hydroxypimeloyl-CoA <=> 3-Oxopimeloyl-CoA. 3-Hydroxypimeloyl-CoA + NAD+ <=> 3-Oxopimeloyl-CoA + NADH + H+ (R05305, EC 1.1.1.35). Catalysed by 3-hydroxyacyl-CoA dehydrogenase / enoyl-CoA hydratase / 3-hydroxybutyryl-CoA epimerase: BCCGELA001_27750, BCCGELA001_29580, BCCGELA001_33810; 3-hydroxyacyl-CoA dehydrogenase: BCCGELA001_29535, BCCGELA001_32890.
3-Oxopimeloyl-CoA <=> Glutaryl-CoA. 3-Oxopimeloyl-CoA + CoA <=> Glutaryl-CoA + Acetyl-CoA (R05586, EC 2.3.1.16). Catalysed by acetyl-CoA acyltransferase: BCCGELA001_05115, BCCGELA001_06900, BCCGELA001_11835, BCCGELA001_29525, BCCGELA001_32880.
Biotin <=> Biotinyl-5'-AMP. ATP + Biotin <=> Diphosphate + Biotinyl-5'-AMP (R01074, EC 6.3.4.15). Catalysed by BirA family transcriptional regulator, biotin operon repressor / biotin---[acetyl-CoA-carboxylase] ligase: BCCGELA001_20810.
Biotinyl-5'-AMP <=> Holo-[carboxylase]. Biotinyl-5'-AMP + Apo-[carboxylase] <=> AMP + Holo-[carboxylase] (R05145, EC 6.3.4.15). Catalysed by BirA family transcriptional regulator, biotin operon repressor / biotin---[acetyl-CoA-carboxylase] ligase: BCCGELA001_20810.
(S)-Allantoin <=> (R)(-)-Allantoin (R03925, EC 5.1.99.3). Catalysed by allantoin racemase: BCCGELA001_23560.
Allantoate <=> (S)-Ureidoglycine. Allantoate + H2O <=> (S)-Ureidoglycine + Ammonia + CO2 (R02423, EC 3.5.3.9). Catalysed by allantoate deiminase: BCCGELA001_26185.
(S)-Ureidoglycine <=> (S)-Ureidoglycolate. (S)-Ureidoglycine + H2O <=> (S)-Ureidoglycolate + Ammonia (R05554, EC 3.5.3.26). Catalysed by (S)-ureidoglycine aminohydrolase: BCCGELA001_22980.
(S)-Ureidoglycolate <=> Urea. (S)-Ureidoglycolate <=> Glyoxylate + Urea (R00776, EC 4.3.2.3). Catalysed by ureidoglycolate lyase: BCCGELA001_22985.
Urea-1-carboxylate <=> CO2. Urea-1-carboxylate + H2O <=> 2 CO2 + 2 Ammonia (R00005, EC 3.5.1.54). Catalysed by allophanate hydrolase: BCCGELA001_34435.
Urea <=> HCO3-. Urea + 2 H2O <=> HCO3- + 2 Ammonia (R13420, EC 3.5.1.5). Catalysed by urease subunit alpha: ureC (BCCGELA001_32615); urease subunit beta: ureB (BCCGELA001_32625); urease subunit gamma: ureA (BCCGELA001_32630).
HCO3- <=> CO2. HCO3- + H+ <=> CO2 + H2O (R10092, EC 4.2.1.1). Catalysed by carbonic anhydrase: BCCGELA001_01700, BCCGELA001_20610, BCCGELA001_28860; carbonic anhydrase: BCCGELA001_23585.
alpha-Maltose 1-phosphate <=> Amylose. alpha-Maltose 1-phosphate + Amylose(n) <=> Orthophosphate + Amylose(n+2) (R09994, EC 2.4.99.16). Catalysed by starch synthase (maltosyl-transferring): BCCGELA001_09255.
Starch <=> Dextrin. Starch <=> Dextrin + Maltose (R02112, EC 3.2.1.1). Catalysed by maltose alpha-D-glucosyltransferase / alpha-amylase: BCCGELA001_09250, BCCGELA001_35155.
Maltodextrin <=> Maltose. Maltodextrin + H2O <=> Maltose (R11262, EC 3.2.1.1). Catalysed by maltose alpha-D-glucosyltransferase / alpha-amylase: BCCGELA001_09250, BCCGELA001_35155.
Maltose <=> D-Glucose. Maltose + H2O <=> 2 D-Glucose (R00028, EC 3.2.1.20). Catalysed by alpha-glucosidase: BCCGELA001_22040, BCCGELA001_35160.
Maltose <=> alpha,alpha-Trehalose (R01557, EC 5.4.99.16). Catalysed by maltose alpha-D-glucosyltransferase / alpha-amylase: BCCGELA001_09250, BCCGELA001_35155.
Maltose <=> D-Glucose. Amylose + n D-Glucose <=> n Maltose (R05196, EC 2.4.1.25). Catalysed by 4-alpha-glucanotransferase: BCCGELA001_09260.
4a-Hydroxytetrahydrobiopterin <=> Dihydrobiopterin. 4a-Hydroxytetrahydrobiopterin <=> Dihydrobiopterin + H2O (R04734, EC 4.2.1.96). Catalysed by 4a-hydroxytetrahydrobiopterin dehydratase: BCCGELA001_01530.
Tetrahydrobiopterin <=> 7,8-Dihydrobiopterin. Tetrahydrobiopterin + NADP+ <=> 7,8-Dihydrobiopterin + NADPH + H+ (R11765, EC 1.5.1.3). Catalysed by dihydrofolate reductase: BCCGELA001_10385.
Naringenin <=> Naringenin 7-O-beta-D-glucoside. Naringenin 7-O-beta-D-glucoside + H2O <=> Naringenin + beta-D-Glucose (R13081, EC 3.2.1.21). Catalysed by beta-glucosidase: BCCGELA001_26515.
Tyramine <=> 4-Hydroxyphenylacetaldehyde. Tyramine + H2O + Oxygen <=> 4-Hydroxyphenylacetaldehyde + Ammonia + Hydrogen peroxide (R02382, EC 1.4.3.21, 1.4.3.4). Catalysed by monoamine oxidase: BCCGELA001_01485; primary-amine oxidase: tynA.
1,3-Diaminopropane <=> 3-Aminopropanal. 1,3-Diaminopropane + Oxygen + H2O <=> 3-Aminopropanal + Ammonia + Hydrogen peroxide (R03139, EC 1.4.3.21). Catalysed by primary-amine oxidase: tynA.
(S)-4-Hydroxymandelonitrile <=> Dhurrin. Dhurrin + H2O <=> (S)-4-Hydroxymandelonitrile + beta-D-Glucose (R10035, EC 3.2.1.21). Catalysed by beta-glucosidase: BCCGELA001_26515.
Reduced FMN <=> Dimethylbenzimidazole. Reduced FMN + Oxygen <=> Dimethylbenzimidazole + D-Erythrose 4-phosphate + H2O (R09083, EC 1.13.11.79). Catalysed by 5,6-dimethylbenzimidazole synthase: BCCGELA001_14645.
Formaldehyde <=> S-(Hydroxymethyl)glutathione. Glutathione + Formaldehyde <=> S-(Hydroxymethyl)glutathione (R06982, EC 4.4.1.22). Catalysed by S-(hydroxymethyl)glutathione synthase: BCCGELA001_26715.
S-(Hydroxymethyl)glutathione <=> S-Formylglutathione. S-(Hydroxymethyl)glutathione + NAD+ <=> S-Formylglutathione + NADH + H+ (R06983, EC 1.1.1.284). Catalysed by S-(hydroxymethyl)glutathione dehydrogenase / alcohol dehydrogenase: BCCGELA001_26710, BCCGELA001_33315.
S-Formylglutathione <=> Formate. S-Formylglutathione + H2O <=> Formate + Glutathione (R00527, EC 3.1.2.12). Catalysed by S-formylglutathione hydrolase: BCCGELA001_26550.
D-Galacturonate <=> D-Galactaro-1,5-lactone. D-Galacturonate + NAD+ <=> D-Galactaro-1,5-lactone + NADH + H+ (R10841, EC 1.1.1.203). Catalysed by uronate dehydrogenase: BCCGELA001_12665.
D-Galactaro-1,4-lactone <=> 5-Dehydro-4-deoxy-D-glucarate (R10847, EC 5.5.1.27). Catalysed by D-galactarolactone cycloisomerase: BCCGELA001_12525.
Methyl acetate <=> Acetate. Methyl acetate + H2O <=> Acetate + Methanol (R10705, EC 3.1.1.114). Catalysed by methyl acetate hydrolase: BCCGELA001_00105.
Molybdoenzyme molybdenum cofactor <=> Guanylyl molybdenum cofactor. Molybdoenzyme molybdenum cofactor + GTP <=> Guanylyl molybdenum cofactor + Diphosphate (R11581, EC 2.7.7.77). Catalysed by molybdenum cofactor guanylyltransferase: BCCGELA001_28485.
Dopamine <=> 3,4-Dihydroxyphenylacetaldehyde. Dopamine + H2O + Oxygen <=> 3,4-Dihydroxyphenylacetaldehyde + Ammonia + Hydrogen peroxide (R04300, EC 1.4.3.21, 1.4.3.4). Catalysed by monoamine oxidase: BCCGELA001_01485; primary-amine oxidase: tynA.
3-Methoxytyramine <=> 3-Methoxy-4-hydroxyphenylacetaldehyde. 3-Methoxytyramine + H2O + Oxygen <=> 3-Methoxy-4-hydroxyphenylacetaldehyde + Hydrogen peroxide + Ammonia (R04890, EC 1.4.3.4). Catalysed by monoamine oxidase: BCCGELA001_01485.
5-Oxoproline <=> L-Glutamate. ATP + 5-Oxoproline + 2 H2O <=> ADP + Orthophosphate + L-Glutamate (R00251, EC 3.5.2.9). Catalysed by 5-oxoprolinase (ATP-hydrolysing) subunit A: BCCGELA001_19580; 5-oxoprolinase (ATP-hydrolysing) subunit B: BCCGELA001_19570; 5-oxoprolinase (ATP-hydrolysing) subunit C: BCCGELA001_19575.
Propanoate <=> Propanoyl-CoA. ATP + Propanoate + CoA <=> ADP + Orthophosphate + Propanoyl-CoA (R00920, EC 6.2.1.13). Catalysed by acetate---CoA ligase (ADP-forming): BCCGELA001_33855.
Propanoate <=> Propanoyl-CoA. ATP + Propanoate + CoA <=> AMP + Diphosphate + Propanoyl-CoA (R00925, EC 6.2.1.1, 6.2.1.17). Catalysed by acetyl-CoA synthetase: BCCGELA001_01235, BCCGELA001_07030, BCCGELA001_16470; propionyl-CoA synthetase: prpE (BCCGELA001_04500).
Propanoate <=> Propanoyl-CoA. Acetyl-CoA + Propanoate <=> Acetate + Propanoyl-CoA (R00928, EC 2.8.3.1). Catalysed by propionate CoA-transferase: BCCGELA001_29125.
Propanoate <=> Propanoyl phosphate. ATP + Propanoate <=> ADP + Propanoyl phosphate (R01353, EC 2.7.2.1). Catalysed by acetate kinase: BCCGELA001_19280, BCCGELA001_27190.
myo-Inositol 4-phosphate <=> myo-Inositol. myo-Inositol 4-phosphate + H2O <=> myo-Inositol + Orthophosphate (R01186, EC 3.1.3.25). Catalysed by myo-inositol-1(or 4)-monophosphatase: BCCGELA001_06275, BCCGELA001_32340.
4-Aminobutyraldehyde <=> 4-Aminobutanoate. 4-Aminobutyraldehyde + NADP+ + H2O <=> 4-Aminobutanoate + NADPH + H+ (R01986, EC 1.2.1.3). Catalysed by aldehyde dehydrogenase (NAD+): BCCGELA001_05890, BCCGELA001_12655, BCCGELA001_15665.
4-Aminobutyraldehyde <=> 4-Aminobutanoate. 4-Aminobutyraldehyde + NAD+ + H2O <=> 4-Aminobutanoate + NADH + H+ (R02549, EC 1.2.1.3). Catalysed by aldehyde dehydrogenase (NAD+): BCCGELA001_05890, BCCGELA001_12655, BCCGELA001_15665.
N-Methylputrescine <=> 1-Methylpyrrolinium. N-Methylputrescine + Oxygen + H+ <=> 1-Methylpyrrolinium + Hydrogen peroxide + Ammonia (R04027, EC 1.4.3.21). Catalysed by primary-amine oxidase: tynA.
L-Noradrenaline <=> 3,4-Dihydroxymandelaldehyde. L-Noradrenaline + H2O + Oxygen <=> 3,4-Dihydroxymandelaldehyde + Ammonia + Hydrogen peroxide (R02532, EC 1.4.3.4). Catalysed by monoamine oxidase: BCCGELA001_01485.
3,4-Dihydroxymandelaldehyde <=> L-Adrenaline. L-Adrenaline + H2O + Oxygen <=> 3,4-Dihydroxymandelaldehyde + Methylamine + Hydrogen peroxide (R02919, EC 1.4.3.4). Catalysed by monoamine oxidase: BCCGELA001_01485.
L-Metanephrine <=> 3-Methoxy-4-hydroxyphenylglycolaldehyde. L-Metanephrine + H2O + Oxygen <=> 3-Methoxy-4-hydroxyphenylglycolaldehyde + Hydrogen peroxide + Methylamine (R04894, EC 1.4.3.4). Catalysed by monoamine oxidase: BCCGELA001_01485.
3,4-Dihydroxymandelaldehyde <=> 3,4-Dihydroxyphenylethyleneglycol. 3,4-Dihydroxyphenylethyleneglycol + NAD+ <=> 3,4-Dihydroxymandelaldehyde + NADH + H+ (R04880, EC 1.1.1.1). Catalysed by S-(hydroxymethyl)glutathione dehydrogenase / alcohol dehydrogenase: BCCGELA001_26710, BCCGELA001_33315; alcohol dehydrogenase, propanol-preferring: BCCGELA001_12445, BCCGELA001_17075.
L-Normetanephrine <=> 3-Methoxy-4-hydroxyphenylglycolaldehyde. L-Normetanephrine + H2O + Oxygen <=> 3-Methoxy-4-hydroxyphenylglycolaldehyde + Ammonia + Hydrogen peroxide (R04893, EC 1.4.3.4). Catalysed by monoamine oxidase: BCCGELA001_01485.
Creatinine <=> Creatine. Creatinine + H2O <=> Creatine (R01884, EC 3.5.2.10). Catalysed by creatinine amidohydrolase: BCCGELA001_03430.
Creatinine <=> N-Methylhydantoin. Creatinine + H2O <=> N-Methylhydantoin + Ammonia (R02922, EC 3.5.4.21). Catalysed by cytosine/creatinine deaminase: BCCGELA001_16010; cytosine/creatinine deaminase: BCCGELA001_20300.
N-Methylhydantoin <=> N-Carbamoylsarcosine. ATP + N-Methylhydantoin + 2 H2O <=> ADP + Orthophosphate + N-Carbamoylsarcosine (R03187, EC 3.5.2.14). Catalysed by N-methylhydantoinase A: BCCGELA001_32140; N-methylhydantoinase B: BCCGELA001_32135.
L-Glutamate 5-semialdehyde <=> L-Glutamate. L-Glutamate 5-semialdehyde + NAD+ + H2O <=> L-Glutamate + NADH + H+ (R00245, EC 1.2.1.88). Catalysed by RHH-type transcriptional regulator, proline utilization regulon repressor / proline dehydrogenase / delta 1-pyrroline-5-carboxylate dehydrogenase: BCCGELA001_07370.
3'-Phosphoadenylyl sulfate <=> Adenylyl sulfate. 3'-Phosphoadenylyl sulfate + H2O <=> Adenylyl sulfate + Orthophosphate (R00508, EC 3.1.3.7). Catalysed by 3'(2'), 5'-bisphosphate nucleotidase: BCCGELA001_07615.
Parapyruvate <=> Pyruvate. Parapyruvate <=> 2 Pyruvate (R00008, EC 4.1.3.17). Catalysed by 4-hydroxy-4-methyl-2-oxoglutarate aldolase: BCCGELA001_15990.
Galactitol <=> D-Tagatose. Galactitol + NAD+ <=> D-Tagatose + NADH + H+ (R02928, EC 1.1.1.16). Catalysed by galactitol 2-dehydrogenase / sorbitol dehydrogenase: BCCGELA001_14505.
D-Galactose <=> D-Galactono-1,4-lactone. D-Galactose + NAD+ <=> D-Galactono-1,4-lactone + NADH + H+ (R01094, EC 1.1.1.48). Catalysed by D-galactose 1-dehydrogenase: BCCGELA001_14415.
D-Galactose <=> D-Galactono-1,4-lactone. D-Galactose + NADP+ <=> D-Galactono-1,4-lactone + NADPH + H+ (R01097, EC 1.1.1.48). Catalysed by D-galactose 1-dehydrogenase: BCCGELA001_14415.
Arabinan <=> L-Arabinose. Arabinan + H2O <=> Arabinan + L-Arabinose (R01762, EC 3.2.1.55). Catalysed by alpha-L-arabinofuranosidase: BCCGELA001_30915.
sn-Glycerol 3-phosphate <=> Glycerone phosphate. sn-Glycerol 3-phosphate + NAD+ <=> Glycerone phosphate + NADH + H+ (R00842, EC 1.1.1.94). Catalysed by glycerol-3-phosphate dehydrogenase (NAD(P)+): BCCGELA001_01260.
sn-Glycerol 3-phosphate <=> Glycerone phosphate. sn-Glycerol 3-phosphate + NADP+ <=> Glycerone phosphate + NADPH + H+ (R00844, EC 1.1.1.94). Catalysed by glycerol-3-phosphate dehydrogenase (NAD(P)+): BCCGELA001_01260.
sn-Glycerol 3-phosphate <=> Glycerol. ATP + Glycerol <=> ADP + sn-Glycerol 3-phosphate (R00847, EC 2.7.1.30). Catalysed by glycerol kinase: BCCGELA001_32850.
sn-Glycerol 3-phosphate <=> Glycerone phosphate. sn-Glycerol 3-phosphate + FAD <=> Glycerone phosphate + FADH2 (R00848, EC 1.1.5.3). Catalysed by glycerol-3-phosphate dehydrogenase: BCCGELA001_27710, BCCGELA001_31785.
sn-Glycerol 3-phosphate <=> 1-Acyl-sn-glycerol 3-phosphate. Acyl phosphate + sn-Glycerol 3-phosphate <=> 1-Acyl-sn-glycerol 3-phosphate + Orthophosphate (R12241, EC 2.3.1.275). Catalysed by acyl phosphate:glycerol-3-phosphate acyltransferase: BCCGELA001_21640.
1,2-Diacyl-sn-glycerol <=> Phosphatidate. ATP + 1,2-Diacyl-sn-glycerol <=> ADP + Phosphatidate (R02240, EC 2.7.1.107). Catalysed by diacylglycerol kinase (ATP): BCCGELA001_15685.
1-Aminocyclopropane-1-carboxylate <=> 2-Oxobutanoate. 1-Aminocyclopropane-1-carboxylate + H2O <=> 2-Oxobutanoate + Ammonia (R00997, EC 3.5.99.7). Catalysed by 1-aminocyclopropane-1-carboxylate deaminase: BCCGELA001_02665.
Pectate <=> D-Galacturonate. Pectate + H2O <=> D-Galacturonate + Pectate (R01982, EC 3.2.1.15). Catalysed by polygalacturonase: BCCGELA001_29025.
4-Deoxy-L-threo-hex-4-enopyranuronate <=> 5-Dehydro-4-deoxy-D-glucuronate (R13196, EC 4.2.99.25). Catalysed by unsaturated pyranuronate lyase: BCCGELA001_03200.
Phosphatidylethanolamine <=> Phosphatidate. Phosphatidylethanolamine + H2O <=> Ethanolamine + Phosphatidate (R02051, EC 3.1.4.4). Catalysed by phospholipase D1/2: BCCGELA001_19185.
Ethanolamine <=> Acetaldehyde. Ethanolamine <=> Acetaldehyde + Ammonia (R00749, EC 4.3.1.7). Catalysed by ethanolamine ammonia-lyase large subunit: BCCGELA001_13425; ethanolamine ammonia-lyase small subunit: BCCGELA001_13435.
CDP-diacylglycerol <=> Phosphatidylglycerophosphate. CDP-diacylglycerol + sn-Glycerol 3-phosphate <=> CMP + Phosphatidylglycerophosphate (R01801, EC 2.7.8.5). Catalysed by CDP-diacylglycerol---glycerol-3-phosphate 3-phosphatidyltransferase: BCCGELA001_06500.
CDP-diacylglycerol + Phosphatidylglycerol <=> Cardiolipin. Phosphatidylglycerol + CDP-diacylglycerol <=> Cardiolipin + CMP (R02030, EC 2.7.8.41). Catalysed by cardiolipin synthase (CMP-forming): BCCGELA001_17190.
D-Glucose 6-phosphate <=> D-Glucose. ATP + D-Glucose <=> ADP + D-Glucose 6-phosphate (R00299, EC 2.7.1.2). Catalysed by glucokinase: BCCGELA001_19490.
D-Glucose 6-phosphate <=> D-Fructose 6-phosphate (R00771, EC 5.3.1.9). Catalysed by transaldolase / glucose-6-phosphate isomerase: BCCGELA001_09295.
D-Glucose 6-phosphate <=> 1D-myo-Inositol 3-phosphate (R07324, EC 5.5.1.4). Catalysed by myo-inositol-1-phosphate synthase: BCCGELA001_15205.
D-Ornithine <=> 5-Amino-2-oxopentanoic acid. D-Ornithine + 2-Oxo acid <=> 5-Amino-2-oxopentanoic acid + D-Amino acid (R02459, EC 2.6.1.21). Catalysed by D-alanine transaminase: BCCGELA001_05940.
Glutathione <=> Cys-Gly. Glutathione + H2O <=> Cys-Gly + L-Glutamate (R00494, EC 3.4.19.13). Catalysed by gamma-glutamyltranspeptidase / glutathione hydrolase: BCCGELA001_00320, ggt (BCCGELA001_01200), BCCGELA001_07830, BCCGELA001_12855, BCCGELA001_27870.
Cys-Gly <=> Glycine + L-Cysteine. Cys-Gly + H2O <=> L-Cysteine + Glycine (R00899, EC 3.4.11.1). Catalysed by leucyl aminopeptidase: BCCGELA001_17110, BCCGELA001_32745.
Glutathione <=> (5-L-Glutamyl)-L-amino acid. Glutathione + L-Amino acid <=> Cys-Gly + (5-L-Glutamyl)-L-amino acid (R01262, EC 2.3.2.2). Catalysed by gamma-glutamyltranspeptidase / glutathione hydrolase: BCCGELA001_00320, ggt, BCCGELA001_07830, BCCGELA001_12855, BCCGELA001_27870.
Glutathione <=> R-S-Glutathione. RX + Glutathione <=> Halide + R-S-Glutathione (R03522, EC 2.5.1.18). Catalysed by glutathione S-transferase: BCCGELA001_00265, BCCGELA001_00600, BCCGELA001_01190, BCCGELA001_06810, BCCGELA001_06875, BCCGELA001_09500, BCCGELA001_09685, BCCGELA001_11805, BCCGELA001_18060, BCCGELA001_18480, BCCGELA001_19205, BCCGELA001_20675, BCCGELA001_21900, BCCGELA001_22450, BCCGELA001_24305, BCCGELA001_24725, BCCGELA001_27260, BCCGELA001_32130, BCCGELA001_33075, BCCGELA001_34660.
R-S-Glutathione <=> R-S-Cysteinylglycine. R-S-Glutathione + H2O <=> R-S-Cysteinylglycine + L-Glutamate (R03916, EC 2.3.2.2). Catalysed by gamma-glutamyltranspeptidase / glutathione hydrolase: BCCGELA001_00320, ggt, BCCGELA001_07830, BCCGELA001_12855, BCCGELA001_27870.
R-S-Cysteinylglycine <=> S-Substituted L-cysteine. R-S-Cysteinylglycine + H2O <=> S-Substituted L-cysteine + Glycine (R04951, EC 3.4.11.1). Catalysed by leucyl aminopeptidase: BCCGELA001_17110, BCCGELA001_32745.
Glutathione disulfide <=> Glutathione. 2 Glutathione + NADP+ <=> Glutathione disulfide + NADPH + H+ (R00115, EC 1.8.1.7). Catalysed by glutathione reductase (NADPH): BCCGELA001_15615.
Glutathione <=> 5-Oxoproline + Cys-Gly. Glutathione <=> Cys-Gly + 5-Oxoproline (R11861, EC 4.3.2.7). Catalysed by glutathione-specific gamma-glutamylcyclotransferase: BCCGELA001_04940.
Glutathione disulfide <=> Glutathione. Hydrogen peroxide + 2 Glutathione <=> Glutathione disulfide + 2 H2O (R00274, EC 1.11.1.9). Catalysed by glutathione peroxidase: BCCGELA001_09415, BCCGELA001_17310.
Glutathione disulfide <=> Glutathione. 2 Glutathione + ROOH <=> Glutathione disulfide + H2O + ROH (R12578, EC 1.11.1.27). Catalysed by glutaredoxin/glutathione-dependent peroxiredoxin: BCCGELA001_04535.
L-Fuculose 1-phosphate <=> Glycerone phosphate. L-Fuculose 1-phosphate <=> Glycerone phosphate + (S)-Lactaldehyde (R02262, EC 4.1.2.17). Catalysed by L-fuculose-phosphate aldolase: BCCGELA001_26465.
L-Fucose <=> L-Fucono-1,5-lactone. L-Fucose + NAD+ <=> L-Fucono-1,5-lactone + NADH + H+ (R08926, EC 1.1.1.122). Catalysed by D-threo-aldose 1-dehydrogenase: BCCGELA001_34010.
L-Fucono-1,5-lactone <=> L-Fuconate. L-Fucono-1,5-lactone + H2O <=> L-Fuconate (R10689, EC 3.1.1.120). Catalysed by L-fucono-1,5-lactonase: BCCGELA001_34005.
Nitroalkane <=> Nitrite. Ethylnitronate + Oxygen + Reduced FMN <=> Acetaldehyde + Nitrite + FMN + H2O (R00025, EC 1.13.12.16). Catalysed by nitronate monooxygenase: BCCGELA001_04590, BCCGELA001_04605, BCCGELA001_04810, BCCGELA001_21575, BCCGELA001_21580, BCCGELA001_29435.
Peptide <=> L-Proline. Peptide + H2O <=> L-Proline + Peptide (R00135, EC 3.4.11.5). Catalysed by proline iminopeptidase: BCCGELA001_09375.
(R)-Malate <=> Pyruvate. (R)-Malate + NAD+ <=> Pyruvate + CO2 + NADH + H+ (R00215, EC 1.1.1.83). Catalysed by tartrate dehydrogenase/decarboxylase / D-malate dehydrogenase: BCCGELA001_10155, BCCGELA001_13055.
4-Carboxy-4-hydroxy-2-oxoadipate <=> Oxaloacetate. 4-Carboxy-4-hydroxy-2-oxoadipate <=> Oxaloacetate + Pyruvate (R00350, EC 4.1.3.17). Catalysed by 4-hydroxy-4-methyl-2-oxoglutarate aldolase: BCCGELA001_15990.
4-Hydroxy-2-oxoglutarate <=> Glyoxylate. 4-Hydroxy-2-oxoglutarate <=> Pyruvate + Glyoxylate (R00470, EC 4.1.3.42). Catalysed by 2-dehydro-3-deoxyphosphogluconate aldolase / (4S)-4-hydroxy-2-oxoglutarate aldolase: BCCGELA001_16325.
Formamide <=> Ammonia. Formamide + H2O <=> Formate + Ammonia (R00524, EC 3.5.1.49). Catalysed by formamidase: BCCGELA001_34815.
Nitrile <=> Ammonia. Nitrile + 2 H2O <=> Carboxylate + Ammonia (R00540, EC 3.5.5.1). Catalysed by nitrilase: BCCGELA001_21815.
ITP <=> IMP. ITP + H2O <=> IMP + Diphosphate (R00720, EC 3.6.1.66). Catalysed by XTP/dITP diphosphohydrolase: BCCGELA001_00780; nucleoside triphosphate diphosphatase: BCCGELA001_18955.
ITP <=> IDP. ATP + IDP <=> ADP + ITP (R00722, EC 2.7.4.6). Catalysed by nucleoside-diphosphate kinase: ndk.
Ethanol <=> Acetaldehyde. Ethanol + NAD+ <=> Acetaldehyde + NADH + H+ (R00754, EC 1.1.1.1). Catalysed by S-(hydroxymethyl)glutathione dehydrogenase / alcohol dehydrogenase: BCCGELA001_26710, BCCGELA001_33315; alcohol dehydrogenase, propanol-preferring: BCCGELA001_12445, BCCGELA001_17075.
D-Sorbitol <=> D-Fructose. D-Sorbitol + NAD+ <=> D-Fructose + NADH + H+ (R00875, EC 1.1.1.-). Catalysed by galactitol 2-dehydrogenase / sorbitol dehydrogenase: BCCGELA001_14505.
Dolichyl phosphate D-mannose <=> GDP-mannose + Dolichyl phosphate. GDP-mannose + Dolichyl phosphate <=> GDP + Dolichyl phosphate D-mannose (R01009, EC 2.4.1.83). Catalysed by dolichol-phosphate mannosyltransferase: BCCGELA001_23995.
D-Ribose <=> D-Ribose 5-phosphate. ATP + D-Ribose <=> ADP + D-Ribose 5-phosphate (R01051, EC 2.7.1.15). Catalysed by ribokinase: BCCGELA001_12710, BCCGELA001_16825.
O-Acetyl-L-homoserine <=> L-Homocysteine. O-Acetyl-L-homoserine + Hydrogen sulfide <=> L-Homocysteine + Acetate (R01287, EC 2.5.1.49). Catalysed by O-acetylhomoserine (thiol)-lyase: BCCGELA001_02645, BCCGELA001_04205, BCCGELA001_21115, BCCGELA001_28820.
Phenyllactate <=> Phenylpyruvate. Phenyllactate + NAD+ <=> Phenylpyruvate + NADH + H+ (R01370, EC 1.1.1.237). Catalysed by hydroxycarboxylate dehydrogenase B: BCCGELA001_13060, BCCGELA001_13315.
Phenyllactate <=> Phenylpyruvate. Phenyllactate + NADP+ <=> Phenylpyruvate + NADPH + H+ (R01371, EC 1.1.1.237). Catalysed by hydroxycarboxylate dehydrogenase B: BCCGELA001_13060, BCCGELA001_13315.
Acyl-[acyl-carrier protein] <=> trans-2,3-Dehydroacyl-[acyl-carrier protein]. Acyl-[acyl-carrier protein] + NADP+ <=> trans-2,3-Dehydroacyl-[acyl-carrier protein] + NADPH + H+ (R01404, EC 1.3.1.10). Catalysed by enoyl-[acyl-carrier protein] reductase I: BCCGELA001_00270, BCCGELA001_11490, BCCGELA001_19275.
5-Methylcytosine <=> Thymine. 5-Methylcytosine + H2O <=> Thymine + Ammonia (R01411, EC 3.5.4.1). Catalysed by cytosine/creatinine deaminase: BCCGELA001_16010; cytosine/creatinine deaminase: BCCGELA001_20300.
D-Xylose <=> D-Xylonolactone. D-Xylose + NAD+ <=> D-Xylonolactone + NADH + H+ (R01429, EC 1.1.1.175). Catalysed by D-xylose 1-dehydrogenase: BCCGELA001_20525.
D-Xylonate <=> 2-Dehydro-3-deoxy-D-xylonate. D-Xylonate <=> 2-Dehydro-3-deoxy-D-xylonate + H2O (R02429, EC 4.2.1.82). Catalysed by xylonate dehydratase: BCCGELA001_16285.
D-Xylose <=> D-Xylulose (R01432, EC 5.3.1.5). Catalysed by xylose isomerase: BCCGELA001_34030.
Cob(I)alamin <=> Cobamide coenzyme. ATP + Cob(I)alamin <=> Triphosphate + Cobamide coenzyme (R01492, EC 2.5.1.17). Catalysed by cob(I)alamin adenosyltransferase: BCCGELA001_04845; cob(I)alamin adenosyltransferase: BCCGELA001_14675.
Deoxycytidine <=> dCMP. dCMP + H2O <=> Deoxycytidine + Orthophosphate (R01664, EC 3.1.3.5, 3.1.3.89). Catalysed by 5'-nucleotidase: BCCGELA001_11580; 5'/3'-nucleotidase: BCCGELA001_20135; 5'-nucleotidase: BCCGELA001_27010.
Butanoic acid <=> Butanoyl-CoA. Butanoyl-CoA + Acetate <=> Butanoic acid + Acetyl-CoA (R01179, EC 2.8.3.8). Catalysed by acetate CoA/acetoacetate CoA-transferase alpha subunit: BCCGELA001_19260; acetate CoA/acetoacetate CoA-transferase beta subunit: BCCGELA001_19265.
Pyridoxal <=> Pyridoxamine. Pyridoxamine + H2O + Oxygen <=> Pyridoxal + Ammonia + Hydrogen peroxide (R01710, EC 1.4.3.5). Catalysed by pyridoxamine 5'-phosphate oxidase: BCCGELA001_11465.
Pyridoxal <=> Pyridoxine. Pyridoxine + Oxygen <=> Pyridoxal + Hydrogen peroxide (R01711, EC 1.4.3.5). Catalysed by pyridoxamine 5'-phosphate oxidase: BCCGELA001_11465.
(R)-S-Lactoylglutathione <=> (R)-Lactate. (R)-S-Lactoylglutathione + H2O <=> Glutathione + (R)-Lactate (R01736, EC 3.1.2.6). Catalysed by hydroxyacylglutathione hydrolase: BCCGELA001_02730, BCCGELA001_35165.
O-Acetyl-L-homoserine <=> L-Homoserine. Acetyl-CoA + L-Homoserine <=> CoA + O-Acetyl-L-homoserine (R01776, EC 2.3.1.31). Catalysed by homoserine O-acetyltransferase/O-succinyltransferase: metX, BCCGELA001_33095; homoserine O-succinyltransferase/O-acetyltransferase: BCCGELA001_02650.
Quinate <=> 3-Dehydroquinate. Quinate + NAD+ <=> 3-Dehydroquinate + NADH + H+ (R01872, EC 1.1.1.24). Catalysed by quinate/shikimate dehydrogenase (NAD+): BCCGELA001_34360.
O-Acetyl-L-homoserine <=> L-Homocysteine. O-Acetyl-L-homoserine + Thiosulfate + Thioredoxin + H+ <=> L-Homocysteine + Sulfite + Thioredoxin disulfide + Acetate (R02026). Catalysed by O-acetylhomoserine (thiol)-lyase: BCCGELA001_02645, BCCGELA001_04205, BCCGELA001_21115, BCCGELA001_28820.
Imidazole-4-acetaldehyde <=> Imidazole-4-acetate. Imidazole-4-acetaldehyde + NAD+ + H2O <=> Imidazole-4-acetate + NADH + H+ (R04065, EC 1.2.1.3). Catalysed by aldehyde dehydrogenase (NAD+): BCCGELA001_05890, BCCGELA001_12655, BCCGELA001_15665.
N-Methylhistamine <=> Methylimidazole acetaldehyde. N-Methylhistamine + H2O + Oxygen <=> Methylimidazole acetaldehyde + Ammonia + Hydrogen peroxide (R04674, EC 1.4.3.4). Catalysed by monoamine oxidase: BCCGELA001_01485.
Nicotinamide-beta-riboside <=> Nicotinamide D-ribonucleotide. Nicotinamide D-ribonucleotide + H2O <=> Nicotinamide-beta-riboside + Orthophosphate (R02323, EC 3.1.3.5). Catalysed by 5'-nucleotidase: BCCGELA001_11580; 5'/3'-nucleotidase: BCCGELA001_20135.
Nicotinamide D-ribonucleotide <=> NAD+. NAD+ + H2O <=> AMP + Nicotinamide D-ribonucleotide (R00103, EC 3.6.1.22, 3.6.1.9). Catalysed by NAD+ diphosphatase: BCCGELA001_03705; nucleoside triphosphate diphosphatase: BCCGELA001_18955.
Nicotinamide D-ribonucleotide <=> NAD+. ATP + Nicotinamide D-ribonucleotide <=> Diphosphate + NAD+ (R00137, EC 2.7.7.18). Catalysed by nicotinate-nucleotide adenylyltransferase: BCCGELA001_02065.
Nicotinamide D-ribonucleotide <=> Nicotinate D-ribonucleotide. Nicotinamide D-ribonucleotide + H2O <=> Nicotinate D-ribonucleotide + Ammonia (R02322, EC 3.5.1.42). Catalysed by nicotinamide-nucleotide amidase: BCCGELA001_18910, BCCGELA001_33370.
2-Dehydro-3-deoxy-L-rhamnonate <=> 2,4-Diketo-3-deoxy-L-fuconate. 2-Dehydro-3-deoxy-L-rhamnonate + NAD+ <=> 2,4-Diketo-3-deoxy-L-fuconate + NADH + H+ (R11339, EC 1.1.1.401). Catalysed by 2-dehydro-3-deoxy-L-rhamnonate dehydrogenase (NAD+): BCCGELA001_16275.
2,4-Diketo-3-deoxy-L-fuconate <=> (S)-Lactate. 2,4-Diketo-3-deoxy-L-fuconate + H2O <=> (S)-Lactate + Pyruvate (R10691, EC 3.7.1.26). Catalysed by 2,4-didehydro-3-deoxy-L-rhamnonate hydrolase: BCCGELA001_33280.
Deoxyuridine <=> dUMP. dUMP + H2O <=> Deoxyuridine + Orthophosphate (R02102, EC 3.1.3.5, 3.1.3.89). Catalysed by 5'-nucleotidase: BCCGELA001_11580; 5'/3'-nucleotidase: BCCGELA001_20135; 5'-nucleotidase: BCCGELA001_27010.
(R)-Lactaldehyde <=> Methylglyoxal. (R)-Lactaldehyde + NAD+ <=> Methylglyoxal + NADH + H+ (R02527, EC 1.1.1.79). Catalysed by glyoxylate/hydroxypyruvate reductase: BCCGELA001_32120.
